Leukotriene metabolism in Homo sapiens (part 1 of 2)
Subsystem of blankName (saracardoso/Metabolic_Models), a genome-scale metabolic model of Homo sapiens. It holds 169 reactions and 205 genes.

1. MAR01084, EC 2.3.2.2
   H+ + leukotriene C4 -> 5-L-gamma-glutamyl + LTD4  (extracellular)
   Genes: GGT5 or GGT1 or GGTLC2 or GGT7 or GGT2P or GGTLC1 or GGT6
   Evidence: PMID 6122208
   MetaNetX MNXR113275 Closed in the default model.

2. MAR01085, EC 3.4.13.19
   H2O + LTD4 -> glycine + leukotriene E4  (extracellular)
   Genes: DPEP1 or DPEP3 or DPEP2
   Evidence: PMID 3563417, 6293969
   KEGG R05055; MetaNetX MNXR109294 Closed in the default model.

3. MAR01088, EC 2.3.1.-
   CoA + H+ + N-acetyl-LTE4 <-> acetyl-CoA + leukotriene E4  (cytosol)
   Genes: ZDHHC6 or HHAT or LPCAT2 or NAT14 or SH3GLB1 or ZDHHC8 or PNPLA3 or NAA10 or PORCN or ZDHHC15 or PLA2G15 or ZDHHC2 or YKT6 or NAT9 or NAA40 or LPCAT3 or NAA50 or NAA60 or LPGAT1 or MBOAT7 or PLAAT2 or NAT10 or ZDHHC4 or ESCO1 or MBOAT2 or NAT8 or LIPT1 or LPCAT1 or ZDHHC7 or ZDHHC5 or ZDHHC1 or ZDHHC12 or ZDHHC3 or ZDHHC19 or NAT16 or ZDHHC16 or ESCO2 or MBOAT1 or LCLAT1 or NAA20 or ZDHHC24 or ZDHHC14 or ZDHHC21 or LPCAT4 or ZDHHC13 or ZDHHC22 or MBOAT4 or ZDHHC20 or DGAT2L6 or ZDHHC23 or SATL1 or ZDHHC17 or ZDHHC9 or ZDHHC11 or GLYATL3 or ZDHHC18 or ZDHHC11B or NAA80
   Evidence: PMID 9870464, 9755286, 10833489, 9526099
   MetaNetX MNXR103657

4. MAR01087
   H+ + leukotriene E4 -> 11-trans-LTE4  (cytosol)

5. MAR01091, EC 2.3.1.-
   CoA + H+ + N-acetyl-LTE4 <-> acetyl-CoA + leukotriene E4  (nucleus)
   Genes: ZDHHC6 or HHAT or LPCAT2 or NAT14 or SH3GLB1 or ZDHHC8 or PNPLA3 or NAA10 or PORCN or ZDHHC15 or PLA2G15 or ZDHHC2 or YKT6 or NAT9 or NAA40 or LPCAT3 or NAA50 or NAA60 or LPGAT1 or MBOAT7 or PLAAT2 or NAT10 or ZDHHC4 or ESCO1 or MBOAT2 or NAT8 or LIPT1 or LPCAT1 or ZDHHC7 or ZDHHC5 or ZDHHC1 or ZDHHC12 or ZDHHC3 or ZDHHC19 or NAT16 or ZDHHC16 or ESCO2 or MBOAT1 or LCLAT1 or NAA20 or ZDHHC24 or ZDHHC14 or ZDHHC21 or LPCAT4 or ZDHHC13 or ZDHHC22 or MBOAT4 or ZDHHC20 or DGAT2L6 or ZDHHC23 or SATL1 or ZDHHC17 or ZDHHC9 or ZDHHC11 or GLYATL3 or ZDHHC18 or ZDHHC11B or NAA80
   Evidence: PMID 9870464, 9755286, 10833489, 9526099
   MetaNetX MNXR103657

6. MAR01093, EC 1.13.11.31, 1.13.11.34
   5,6-epoxytetraene + H2O + NADP+ <-> H+ + leukotriene A4 + NADPH + O2  (cytosol)
   Genes: ALOX5 or ALOX12
   Evidence: PMID 10224163, 9870464, 11323741
   MetaNetX MNXR103781

7. MAR01080, EC 3.3.2.6, 3.4.11.6
   H2O + leukotriene A4 -> leukotriene B4  (cytosol)
   Genes: LTA4H or RNPEP
   Evidence: PMID 6490615, 2995393
   Rhea 22325, 22324; KEGG R03057; MetaNetX MNXR107919

8. MAR01100, EC 1.1.1.184
   leukotriene B4 + NAD+ -> 12-keto-LTB4 + H+ + NADH  (cytosol)
   Genes: DHRS4 or CBR1 or CBR3
   Evidence: PMID 9862787, 11368003, 9799565
   KEGG R03863; MetaNetX MNXR103764, MNXR108484

9. MAR01107, EC 1.14.13.30
   12-keto-LTB4 + H+ + NADPH + O2 -> 12-oxo-20-hydroxy-LTB4 + H2O + NADP+  (cytosol)
   Genes: CYP4F11 or CYP4F22 or CYP4F2 or CYP4F8 or CYP4F3
   Evidence: PMID 9799565, 9862787, 11368003
   MetaNetX MNXR103772

10. MAR01109, EC 1.14.13.30
   12-oxo-20-hydroxy-LTB4 + H+ + NADPH + O2 -> 12-oxo-20-dihydroxy-LTB4 + H2O + NADP+  (cytosol)
   Genes: CYP4F11 or CYP4F22 or CYP4F2 or CYP4F8 or CYP4F3
   Evidence: PMID 9799565, 9862787, 11368003
   MetaNetX MNXR103773

11. MAR01111, EC 1.14.13.30
   12-oxo-20-dihydroxy-LTB4 + H+ + NADPH + O2 -> 12-oxo-20-trihydroxy-LTB4 + H2O + NADP+  (cytosol)
   Genes: CYP4F11 or CYP4F22 or CYP4F2 or CYP4F8 or CYP4F3
   Evidence: PMID 9799565, 9862787, 11368003
   MetaNetX MNXR103774

12. MAR01114
   12-oxo-20-carboxy-LTB4 + H+ + H2O <-> 12-oxo-20-trihydroxy-LTB4  (cytosol)
   Evidence: PMID 9799565, 9862787, 11368003
   MetaNetX MNXR103776

13. MAR01113
   12,20-dioxo-LTB4 + H2O <-> 12-oxo-20-dihydroxy-LTB4  (cytosol)
   Evidence: PMID 9799565, 9862787, 11368003
   MetaNetX MNXR103775

14. MAR01119, EC 2.5.1.18
   12-keto-LTB4 + GSH <-> 12-oxo-c-LTB3  (cytosol)
   Genes: MGST1 or GSTO2 or GSTP1 or MGST2 or GSTT2 or GSTZ1 or GSTT2B or GSTM1 or GSTM5 or GSTM3 or MGST3 or PTGES or GSTO1 or HPGDS or GSTM4 or GSTA4 or GSTA3 or GSTA5 or GSTK1 or GSTM2 or GSTA1 or GSTA2
   Evidence: PMID 8244977
   MetaNetX MNXR103551

15. MAR01123, EC 1.1.1.184
   10,11-dihydro-12R-hydroxy-LTC4 + NADP+ <-> 12-oxo-c-LTB3 + H+ + NADPH  (cytosol)
   Genes: DHRS4 or CBR1 or CBR3
   Evidence: PMID 8244977
   MetaNetX MNXR103552

16. MAR01228, EC 1.3.1.-
   12-keto-LTB4 + H+ + NADH -> 10,11-dihydro-12-oxo-LTB4 + NAD+  (cytosol)
   Genes: PTGR1 or HSD17B12 or TECRL
   Evidence: PMID 9862787, 8244977
   MetaNetX MNXR103897

17. MAR01231, EC 1.1.1.184
   10,11-dihydro-12-oxo-LTB4 + H+ + NADPH -> 10,11-dihydro-LTB4 + NADP+  (cytosol)
   Genes: DHRS4 or CBR1 or CBR3
   Evidence: PMID 9862787, 8244977
   MetaNetX MNXR103900

18. MAR01234, EC 1.14.13.30
   10,11-dihydro-LTB4 + H+ + NADPH + O2 -> 20-OH-10,11-dihydro-LTB4 + H2O + NADP+  (cytosol)
   Genes: CYP4F11 or CYP4F22 or CYP4F2 or CYP4F8 or CYP4F3
   Evidence: PMID 9862787, 8244977
   MetaNetX MNXR103902

19. MAR01236, EC 1.14.13.30
   20-OH-10,11-dihydro-LTB4 + H+ + NADPH + O2 -> 10,11-dihydro-20-dihydroxy-LTB4 + H2O + NADP+  (cytosol)
   Genes: CYP4F11 or CYP4F22 or CYP4F2 or CYP4F8 or CYP4F3
   Evidence: PMID 9862787, 8244977
   MetaNetX MNXR103904

20. MAR01238, EC 1.14.13.30
   10,11-dihydro-20-dihydroxy-LTB4 + H+ + NADPH + O2 -> 10,11-dihydro-20-trihydroxy-LTB4 + H2O + NADP+  (cytosol)
   Genes: CYP4F11 or CYP4F22 or CYP4F2 or CYP4F8 or CYP4F3
   Evidence: PMID 9862787, 8244977
   MetaNetX MNXR103903

21. MAR01241
   10,11-dihydro-20-trihydroxy-LTB4 <-> 20-COOH-10,11-dihydro-LTB4 + H+ + H2O  (cytosol)
   MetaNetX MNXR103905

22. MAR01244, EC 1.1.1.184
   20-COOH-10,11-dihydro-LTB4 + NADP+ -> 20-COOH-LTB4 + H+ + NADPH  (cytosol)
   Genes: DHRS4 or CBR1 or CBR3
   Evidence: PMID 9862787, 8847485
   MetaNetX MNXR103987

23. MAR01132, EC 1.2.1.3
   20-COOH-LTB4 + 2 H+ + NADH -> 20-oxo-LTB4 + H2O + NAD+  (cytosol)
   Genes: ALDH3A2 or ALDH2 or ALDH1B1 or ALDH9A1 or ALDH7A1
   Evidence: PMID 9799565, 9862787, 11368003
   MetaNetX MNXR103766 Closed in the default model.

24. MAR01248, EC 6.2.1.3
   20-COOH-LTB4 + ATP + CoA -> 20-CoA-20-oxo-LTB4 + AMP + PPi  (cytosol)
   Genes: ACSL4 or ACSBG1 or ACSL3 or ACSBG2 or SLC27A2 or ACSL1 or ACSL6 or ACSL5 or MEIKIN
   Evidence: PMID 9784915
   MetaNetX MNXR103965 Closed in the default model.

25. MAR01263, EC 6.2.1.3
   10,11-dihydro-LTB4-CoA + AMP + PPi <-> 10,11-dihydro-LTB4 + ATP + CoA  (cytosol)
   Genes: ACSL4 or ACSBG1 or ACSL3 or ACSBG2 or SLC27A2 or ACSL1 or ACSL6 or ACSL5 or MEIKIN
   Evidence: PMID 9784915
   MetaNetX MNXR103910

26. MAR01280, EC 1.1.1.184
   10,11-dihydro-12-epi-LTB4 + NADP+ <-> 10,11-dihydro-12-oxo-LTB4 + H+ + NADPH  (cytosol)
   Genes: DHRS4 or CBR1 or CBR3

27. MAR01126, EC 1.14.13.30
   H+ + leukotriene B4 + NADPH + O2 -> 20-OH-LTB4 + H2O + NADP+  (cytosol)
   Genes: CYP4F11 or CYP4F22 or CYP4F2 or CYP4F8 or CYP4F3
   KEGG R03866; MetaNetX MNXR108486

28. MAR01129, EC 1.1.1.1
   20-OH-LTB4 + NAD+ -> 20-oxo-LTB4 + H+ + NADH  (cytosol)
   Genes: ADHFE1 or ADH6 or ADH1A or ADH7 or ADH1B or ADH5 or ADH4 or ADH1C
   Evidence: PMID 9862787, 11368003, 9799565
   MetaNetX MNXR103765 Closed in the default model.

29. MAR01137, EC 1.14.13.30
   20-OH-LTB4 + H+ + NADPH + O2 -> 20-dihydroxy-LTB4 + H2O + NADP+  (cytosol)
   Genes: CYP4F11 or CYP4F22 or CYP4F2 or CYP4F8 or CYP4F3
   Evidence: PMID 9799565, 9862787, 11368003
   KEGG R03866; MetaNetX MNXR103768

30. MAR01139, EC 1.14.13.30
   20-dihydroxy-LTB4 + H+ + NADPH + O2 -> 20-trihydroxy-LTB4 + H2O + NADP+  (cytosol)
   Genes: CYP4F11 or CYP4F22 or CYP4F2 or CYP4F8 or CYP4F3
   Evidence: PMID 9799565, 9862787, 11368003
   MetaNetX MNXR103769

31. MAR01081, EC 4.4.1.20
   GSH + leukotriene A4 -> leukotriene C4  (cytosol)
   Genes: LTC4S
   Evidence: PMID 8052639, 7937884
   Rhea 17619, 17617; KEGG R03059; MetaNetX MNXR101248

32. MAR04796, EC 2.3.2.2
   H2O + leukotriene C4 -> glutamate + LTD4  (cytosol)
   Genes: GGT5 or GGT1 or GGTLC2 or GGT7 or GGT2P or GGT6 or GGTLC3
   Evidence: PMID 1968061
   KEGG R09875; MetaNetX MNXR100134, MNXR108487 Closed in the default model.

33. MAR01092
   H2O + leukotriene A4 -> 12-epi-LTB4  (cytosol)

34. MAR01096, EC 1.13.11.31, 1.13.11.34
   H+ + leukotriene A4 + NADPH + O2 -> 5,6-epoxytetraene + H2O + NADP+  (nucleus)
   Genes: ALOX5 or ALOX12
   Evidence: PMID 10224163, 9870464, 11323741
   MetaNetX MNXR103781

35. MAR01098, EC 1.1.1.-
   13,14-dihydro-15-oxo-lipoxin A4 + NADP+ <-> 15-oxo-lipoxin A4 + H+ + NADPH  (cytosol)
   Genes: HSD17B14 or HSD3B7 or DHRS2 or HTATIP2 or RDH10 or MDH1B or RDH12 or CBR4 or CTBP1 or RDH13 or BDH2 or HSD11B1L or SDR9C7 or SDR16C5 or HSD11B2 or SDR42E2 or SDR42E1 or WWOX or AKR1C1 or ADH5 or AKR1B10 or HSD17B11 or AKR1C4 or HSD17B8 or AKR1B15 or RDH14
   Evidence: PMID 10837478
   MetaNetX MNXR103587

36. MAR01097, EC 1.1.1.141
   15-oxo-lipoxin A4 + H+ + NADH <-> lipoxin A4 + NAD+  (cytosol)
   Genes: HPGD

37. MAR01099, EC 1.1.1.141
   13,14-dihydro-15-oxo-lipoxin A4 + H+ + NADPH <-> 13,14-dihydro-lipoxin A4 + NADP+  (cytosol)
   Genes: HPGD

38. MAR01101, EC 1.1.1.184
   leukotriene B4 + NAD+ -> 12-keto-LTB4 + H+ + NADH  (mitochondria)
   Genes: DHRS4 or CBR1 or CBR3
   Evidence: PMID 9862787, 11368003, 9799565
   KEGG R03863; MetaNetX MNXR103764, MNXR108484

39. MAR01120, EC 2.5.1.18
   12-keto-LTB4 + GSH <-> 12-oxo-c-LTB3  (mitochondria)
   Genes: MGST1 or GSTO2 or GSTP1 or MGST2 or GSTT2 or GSTZ1 or GSTT2B or GSTM1 or GSTM5 or GSTM3 or MGST3 or PTGES or GSTO1 or HPGDS or GSTM4 or GSTA4 or GSTA3 or GSTA5 or GSTK1 or GSTM2 or GSTA1 or GSTA2
   Evidence: PMID 8244977
   MetaNetX MNXR103551

40. MAR01124, EC 1.1.1.184
   10,11-dihydro-12R-hydroxy-LTC4 + NADP+ <-> 12-oxo-c-LTB3 + H+ + NADPH  (mitochondria)
   Genes: DHRS4 or CBR1 or CBR3
   Evidence: PMID 8244977
   MetaNetX MNXR103552

41. MAR01229, EC 1.3.1.-
   12-keto-LTB4 + H+ + NADH -> 10,11-dihydro-12-oxo-LTB4 + NAD+  (mitochondria)
   Genes: PTGR1 or HSD17B12 or TECRL
   Evidence: PMID 9862787, 8244977
   MetaNetX MNXR103898

42. MAR01232, EC 1.1.1.184
   10,11-dihydro-12-oxo-LTB4 + H+ + NADPH -> 10,11-dihydro-LTB4 + NADP+  (mitochondria)
   Genes: DHRS4 or CBR1 or CBR3
   Evidence: PMID 9862787, 8244977
   MetaNetX MNXR103901

43. MAR01264, EC 6.2.1.3
   10,11-dihydro-LTB4-CoA + AMP + PPi <-> 10,11-dihydro-LTB4 + ATP + CoA  (mitochondria)
   Genes: ACSL4 or ACSBG1 or ACSL3 or ACSBG2 or SLC27A2 or ACSL1 or ACSL6 or ACSL5 or MEIKIN
   Evidence: PMID 9784915
   MetaNetX MNXR103911

44. MAR01281, EC 1.1.1.184
   10,11-dihydro-12-epi-LTB4 + NADP+ <-> 10,11-dihydro-12-oxo-LTB4 + H+ + NADPH  (mitochondria)
   Genes: DHRS4 or CBR1 or CBR3

45. MAR01102, EC 1.1.1.184
   leukotriene B4 + NADP+ -> 12-keto-LTB4 + H+ + NADPH  (mitochondria)
   Genes: DHRS4 or CBR1 or CBR3
   Evidence: PMID 7929234, 1326548
   KEGG R03864; MetaNetX MNXR103916, MNXR108485

46. MAR01103, EC 1.1.1.184
   leukotriene B4 + NAD+ -> 12-keto-LTB4 + H+ + NADH  (endoplasmic reticulum)
   Genes: DHRS4 or CBR1 or CBR3
   Evidence: PMID 9862787, 11368003, 9799565
   KEGG R03863; MetaNetX MNXR103764, MNXR108484

47. MAR01108, EC 1.14.13.30
   12-keto-LTB4 + H+ + NADPH + O2 -> 12-oxo-20-hydroxy-LTB4 + H2O + NADP+  (endoplasmic reticulum)
   Genes: CYP4F11 or CYP4F22 or CYP4F2 or CYP4F8 or CYP4F3
   Evidence: PMID 9799565, 9862787, 11368003
   MetaNetX MNXR103772

48. MAR01110, EC 1.14.13.30
   12-oxo-20-hydroxy-LTB4 + H+ + NADPH + O2 -> 12-oxo-20-dihydroxy-LTB4 + H2O + NADP+  (endoplasmic reticulum)
   Genes: CYP4F11 or CYP4F22 or CYP4F2 or CYP4F8 or CYP4F3
   Evidence: PMID 9799565, 9862787, 11368003
   MetaNetX MNXR103773

49. MAR01112, EC 1.14.13.30
   12-oxo-20-dihydroxy-LTB4 + H+ + NADPH + O2 -> 12-oxo-20-trihydroxy-LTB4 + H2O + NADP+  (endoplasmic reticulum)
   Genes: CYP4F11 or CYP4F22 or CYP4F2 or CYP4F8 or CYP4F3
   Evidence: PMID 9799565, 9862787, 11368003
   MetaNetX MNXR103774

50. MAR01115
   12-oxo-20-carboxy-LTB4 + H+ + H2O <-> 12-oxo-20-trihydroxy-LTB4  (endoplasmic reticulum)
   Evidence: PMID 9799565, 9862787, 11368003

51. MAR01121, EC 2.5.1.18
   12-keto-LTB4 + GSH <-> 12-oxo-c-LTB3  (endoplasmic reticulum)
   Genes: MGST1 or GSTO2 or GSTP1 or MGST2 or GSTT2 or GSTZ1 or GSTT2B or GSTM1 or GSTM5 or GSTM3 or MGST3 or PTGES or GSTO1 or HPGDS or GSTM4 or GSTA4 or GSTA3 or GSTA5 or GSTK1 or GSTM2 or GSTA1 or GSTA2
   Evidence: PMID 8244977
   MetaNetX MNXR103551

52. MAR01105, EC 1.1.1.184
   leukotriene B4 + NADP+ -> 12-keto-LTB4 + H+ + NADPH  (peroxisome)
   Genes: DHRS4 or CBR1 or CBR3
   Evidence: PMID 7929234, 1326548
   KEGG R03864; MetaNetX MNXR103916, MNXR108485

53. MAR01122, EC 2.5.1.18
   12-keto-LTB4 + GSH <-> 12-oxo-c-LTB3  (peroxisome)
   Genes: MGST1 or GSTO2 or GSTP1 or MGST2 or GSTT2 or GSTZ1 or GSTT2B or GSTM1 or GSTM5 or GSTM3 or MGST3 or PTGES or GSTO1 or HPGDS or GSTM4 or GSTA4 or GSTA3 or GSTA5 or GSTK1 or GSTM2 or GSTA1 or GSTA2
   Evidence: PMID 8244977
   MetaNetX MNXR103551

54. MAR01125, EC 1.1.1.184
   10,11-dihydro-12R-hydroxy-LTC4 + NADP+ <-> 12-oxo-c-LTB3 + H+ + NADPH  (peroxisome)
   Genes: DHRS4 or CBR1 or CBR3
   Evidence: PMID 8244977
   MetaNetX MNXR103552

55. MAR01230, EC 1.3.1.-
   12-keto-LTB4 + H+ + NADH -> 10,11-dihydro-12-oxo-LTB4 + NAD+  (peroxisome)
   Genes: PTGR1 or HSD17B12 or TECRL
   Evidence: PMID 9862787, 8244977
   MetaNetX MNXR103898

56. MAR01233, EC 1.1.1.184
   10,11-dihydro-12-oxo-LTB4 + H+ + NADPH -> 10,11-dihydro-LTB4 + NADP+  (peroxisome)
   Genes: DHRS4 or CBR1 or CBR3
   Evidence: PMID 9862787, 8244977
   MetaNetX MNXR103901

57. MAR01266, EC 6.2.1.3
   10,11-dihydro-LTB4-CoA + AMP + PPi <-> 10,11-dihydro-LTB4 + ATP + CoA  (peroxisome)
   Genes: ACSL4 or ACSBG1 or ACSL3 or ACSBG2 or SLC27A2 or ACSL1 or ACSL6 or ACSL5 or MEIKIN
   Evidence: PMID 9784915
   MetaNetX MNXR103911

58. MAR01282, EC 1.1.1.184
   10,11-dihydro-12-epi-LTB4 + NADP+ <-> 10,11-dihydro-12-oxo-LTB4 + H+ + NADPH  (peroxisome)
   Genes: DHRS4 or CBR1 or CBR3

59. MAR01106, EC 1.1.1.184
   leukotriene B4 + NAD+ -> 12-keto-LTB4 + H+ + NADH  (peroxisome)
   Genes: DHRS4 or CBR1 or CBR3
   Evidence: PMID 9862787, 11368003, 9799565
   KEGG R03863; MetaNetX MNXR103764, MNXR108484

60. MAR01116, EC 1.1.1.184
   12-oxo-10,11-dihydro-20-COOH-LTB4 + NADP+ <-> 12-oxo-20-carboxy-LTB4 + H+ + NADPH  (cytosol)
   Genes: DHRS4 or CBR1 or CBR3
   Evidence: PMID 8244977, 9862787
   MetaNetX MNXR103986

61. MAR01117, EC 1.1.1.184
   12-oxo-10,11-dihydro-20-COOH-LTB4 + NADP+ <-> 12-oxo-20-carboxy-LTB4 + H+ + NADPH  (endoplasmic reticulum)
   Genes: DHRS4 or CBR1 or CBR3
   Evidence: PMID 8244977, 9862787
   MetaNetX MNXR103986

62. MAR01127, EC 1.14.13.30
   H+ + leukotriene B4 + NADPH + O2 -> 20-OH-LTB4 + H2O + NADP+  (mitochondria)
   Genes: CYP4F11 or CYP4F22 or CYP4F2 or CYP4F8 or CYP4F3
   KEGG R03866; MetaNetX MNXR108486 Closed in the default model.

63. MAR01130, EC 1.1.1.1
   20-OH-LTB4 + NAD+ -> 20-oxo-LTB4 + H+ + NADH  (mitochondria)
   Genes: ADHFE1 or ADH6 or ADH1A or ADH7 or ADH1B or ADH5 or ADH4 or ADH1C
   Evidence: PMID 9862787, 11368003, 9799565
   MetaNetX MNXR103765 Closed in the default model.

64. MAR01128, EC 1.14.13.30
   H+ + leukotriene B4 + NADPH + O2 -> 20-OH-LTB4 + H2O + NADP+  (endoplasmic reticulum)
   Genes: CYP4F11 or CYP4F22 or CYP4F2 or CYP4F8 or CYP4F3
   KEGG R03866; MetaNetX MNXR108486 Closed in the default model.

65. MAR01131, EC 1.1.1.1
   20-OH-LTB4 + NAD+ -> 20-oxo-LTB4 + H+ + NADH  (endoplasmic reticulum)
   Genes: ADHFE1 or ADH6 or ADH1A or ADH7 or ADH1B or ADH5 or ADH4 or ADH1C
   Evidence: PMID 9862787, 11368003, 9799565
   MetaNetX MNXR103765 Closed in the default model.

66. MAR01138, EC 1.14.13.30
   20-OH-LTB4 + H+ + NADPH + O2 -> 20-dihydroxy-LTB4 + H2O + NADP+  (endoplasmic reticulum)
   Genes: CYP4F11 or CYP4F22 or CYP4F2 or CYP4F8 or CYP4F3
   Evidence: PMID 9799565, 9862787, 11368003
   KEGG R03866; MetaNetX MNXR103768 Closed in the default model.

67. MAR01136
   20-dihydroxy-LTB4 -> 20-oxo-LTB4 + H2O  (endoplasmic reticulum)
   Evidence: PMID 9799565, 9862787, 11368003
   MetaNetX MNXR103771 Closed in the default model.

68. MAR01140, EC 1.14.13.30
   20-dihydroxy-LTB4 + H+ + NADPH + O2 -> 20-trihydroxy-LTB4 + H2O + NADP+  (endoplasmic reticulum)
   Genes: CYP4F11 or CYP4F22 or CYP4F2 or CYP4F8 or CYP4F3
   Evidence: PMID 9799565, 9862787, 11368003
   MetaNetX MNXR103769 Closed in the default model.

69. MAR01134, EC 1.2.1.3
   20-COOH-LTB4 + 2 H+ + NADH -> 20-oxo-LTB4 + H2O + NAD+  (endoplasmic reticulum)
   Genes: ALDH3A2 or ALDH2 or ALDH1B1 or ALDH9A1 or ALDH7A1
   Evidence: PMID 9799565, 9862787, 11368003
   MetaNetX MNXR103766 Closed in the default model.

70. MAR01142
   20-COOH-LTB4 + H+ + H2O -> 20-trihydroxy-LTB4  (endoplasmic reticulum)
   Evidence: PMID 9799565, 9862787, 11368003
   MetaNetX MNXR103770 Closed in the default model.

71. MAR01146, EC 1.1.1.184
   5-oxo-6-trans-LTB4 + H+ + NADPH <-> 6-trans-LTB4 + NADP+  (cytosol)
   Genes: DHRS4 or CBR1 or CBR3
   Evidence: PMID 9694844
   MetaNetX MNXR103868

72. MAR01147, EC 1.1.1.184
   5-oxo-6-trans-LTB4 + H+ + NADPH <-> 6-trans-LTB4 + NADP+  (mitochondria)
   Genes: DHRS4 or CBR1 or CBR3
   Evidence: PMID 9694844
   MetaNetX MNXR103869

73. MAR01148, EC 1.1.1.184
   5-oxo-6-trans-LTB4 + H+ + NADPH <-> 6-trans-LTB4 + NADP+  (peroxisome)
   Genes: DHRS4 or CBR1 or CBR3
   Evidence: PMID 9694844
   MetaNetX MNXR103869

74. MAR01149
   5-oxo-6-trans-LTB4 + H+ + NADPH <-> 6,7-dihydro-5-oxo-LTB4 + NADP+  (cytosol)
   Genes: CYP3A43 or CYP2D6 or CYP3A5 or CYP2C18 or CYP2E1 or CYP2J2 or CYP19A1 or CYP1B1 or CYP2C9 or CYP2C8 or CYP1A1 or CYP1A2 or CYP4B1 or CYP2U1 or CYP3A4 or CYP3A7 or CYP2S1 or CYP4F11 or CYP4Z1 or CYP4F12 or CYP4X1 or CYP4F8 or CYP2B6 or CYP2F1 or CYP2A13 or CYP2A7 or CYP2A6 or CYP3A7-CYP3A51P
   MetaNetX MNXR103870

75. MAR01153, EC 1.14.14.1
   6,7-dihydro-5-oxo-LTB4 + H+ + NADPH <-> 6,7-dihydro-LTB4 + NADP+  (cytosol)
   Genes: CYP3A43 or CYP2D6 or CYP3A5 or CYP2C18 or CYP2E1 or CYP2J2 or CYP19A1 or CYP1B1 or CYP2C9 or CYP2C8 or CYP1A1 or CYP1A2 or CYP4B1 or CYP2U1 or CYP3A4 or CYP3A7 or CYP2C19 or CYP2S1 or CYP4F11 or CYP4Z1 or CYP4F12 or CYP4X1 or CYP4F8 or CYP2B6 or CYP2F1 or CYP2A13 or CYP2A7 or CYP2A6 or CYP3A7-CYP3A51P
   Evidence: PMID 9694844
   MetaNetX MNXR103871

76. MAR01157, EC 6.2.1.3
   5-oxo-12(R)-hydroxy-eicosa-(8E,10E,14Z)-trienoyl-CoA + AMP + PPi <-> 6,7-dihydro-5-oxo-LTB4 + ATP + CoA  (cytosol)
   Genes: ACSL4 or ACSBG1 or ACSL3 or ACSBG2 or SLC27A2 or ACSL1 or ACSL6 or ACSL5 or MEIKIN
   Evidence: PMID 9784915
   MetaNetX MNXR103873

77. MAR01150
   5-oxo-6-trans-LTB4 + H+ + NADPH <-> 6,7-dihydro-5-oxo-LTB4 + NADP+  (mitochondria)
   Genes: CYP3A43 or CYP2D6 or CYP3A5 or CYP2C18 or CYP2E1 or CYP2J2 or CYP19A1 or CYP1B1 or CYP2C9 or CYP2C8 or CYP1A1 or CYP1A2 or CYP4B1 or CYP2U1 or CYP3A4 or CYP3A7 or CYP2S1 or CYP4F11 or CYP4Z1 or CYP4F12 or CYP4X1 or CYP4F8 or CYP2B6 or CYP2F1 or CYP2A13 or CYP2A7 or CYP2A6 or CYP3A7-CYP3A51P
   MetaNetX MNXR103870

78. MAR01154, EC 1.14.14.1
   6,7-dihydro-5-oxo-LTB4 + H+ + NADPH <-> 6,7-dihydro-LTB4 + NADP+  (mitochondria)
   Genes: CYP3A43 or CYP2D6 or CYP3A5 or CYP2C18 or CYP2E1 or CYP2J2 or CYP19A1 or CYP1B1 or CYP2C9 or CYP2C8 or CYP1A1 or CYP1A2 or CYP4B1 or CYP2U1 or CYP3A4 or CYP3A7 or CYP2C19 or CYP2S1 or CYP4F11 or CYP4Z1 or CYP4F12 or CYP4X1 or CYP4F8 or CYP2B6 or CYP2F1 or CYP2A13 or CYP2A7 or CYP2A6 or CYP3A7-CYP3A51P
   Evidence: PMID 9694844

79. MAR01151
   5-oxo-6-trans-LTB4 + H+ + NADPH <-> 6,7-dihydro-5-oxo-LTB4 + NADP+  (endoplasmic reticulum)
   Genes: CYP3A43 or CYP2D6 or CYP3A5 or CYP2C18 or CYP2E1 or CYP2J2 or CYP19A1 or CYP1B1 or CYP2C9 or CYP2C8 or CYP1A1 or CYP1A2 or CYP4B1 or CYP2U1 or CYP3A4 or CYP3A7 or CYP2S1 or CYP4F11 or CYP4Z1 or CYP4F12 or CYP4X1 or CYP4F8 or CYP2B6 or CYP2F1 or CYP2A13 or CYP2A7 or CYP2A6 or CYP3A7-CYP3A51P
   MetaNetX MNXR103870

80. MAR01155, EC 1.14.14.1
   6,7-dihydro-5-oxo-LTB4 + H+ + NADPH <-> 6,7-dihydro-LTB4 + NADP+  (endoplasmic reticulum)
   Genes: CYP3A43 or CYP2D6 or CYP3A5 or CYP2C18 or CYP2E1 or CYP2J2 or CYP19A1 or CYP1B1 or CYP2C9 or CYP2C8 or CYP1A1 or CYP1A2 or CYP4B1 or CYP2U1 or CYP3A4 or CYP3A7 or CYP2C19 or CYP2S1 or CYP4F11 or CYP4Z1 or CYP4F12 or CYP4X1 or CYP4F8 or CYP2B6 or CYP2F1 or CYP2A13 or CYP2A7 or CYP2A6 or CYP3A7-CYP3A51P
   Evidence: PMID 9694844
   MetaNetX MNXR103871

81. MAR01152
   5-oxo-6-trans-LTB4 + H+ + NADPH <-> 6,7-dihydro-5-oxo-LTB4 + NADP+  (peroxisome)
   Genes: CYP3A43 or CYP2D6 or CYP3A5 or CYP2C18 or CYP2E1 or CYP2J2 or CYP19A1 or CYP1B1 or CYP2C9 or CYP2C8 or CYP1A1 or CYP1A2 or CYP4B1 or CYP2U1 or CYP3A4 or CYP3A7 or CYP2S1 or CYP4F11 or CYP4Z1 or CYP4F12 or CYP4X1 or CYP4F8 or CYP2B6 or CYP2F1 or CYP2A13 or CYP2A7 or CYP2A6 or CYP3A7-CYP3A51P
   MetaNetX MNXR103870

82. MAR01156, EC 1.14.14.1
   6,7-dihydro-5-oxo-LTB4 + H+ + NADPH <-> 6,7-dihydro-LTB4 + NADP+  (peroxisome)
   Genes: CYP3A43 or CYP2D6 or CYP3A5 or CYP2C18 or CYP2E1 or CYP2J2 or CYP19A1 or CYP1B1 or CYP2C9 or CYP2C8 or CYP1A1 or CYP1A2 or CYP4B1 or CYP2U1 or CYP3A4 or CYP3A7 or CYP2C19 or CYP2S1 or CYP4F11 or CYP4Z1 or CYP4F12 or CYP4X1 or CYP4F8 or CYP2B6 or CYP2F1 or CYP2A13 or CYP2A7 or CYP2A6 or CYP3A7-CYP3A51P
   Evidence: PMID 9694844

83. MAR01158, EC 6.2.1.3
   5-oxo-12(R)-hydroxy-eicosa-(8E,10E,14Z)-trienoyl-CoA + AMP + PPi -> 6,7-dihydro-5-oxo-LTB4 + ATP + CoA  (mitochondria)
   Genes: ACSL4 or ACSBG1 or ACSL3 or ACSBG2 or SLC27A2 or ACSL1 or ACSL6 or ACSL5 or MEIKIN
   Evidence: PMID 9784915
   MetaNetX MNXR103874 Closed in the default model.